One subsystem of Lactobacillus plantarum strain DF (Tjmoutinho/Lactobacillus), a genome-scale metabolic model of Lactiplantibacillus plantarum: 3 reactions and 1 gene.
The model file names no subsystems; reactions are grouped by the subsystem or pathway that their identifiers have in BiGG, VMH, KEGG or MetaCyc, so a group may be only a fragment of its pathway.

- 2-Oxoglutarate + L-Isoleucine <=> L-Glutamate + 3MOP in the cytosol. L-Isoleucine:2-oxoglutarate aminotransferase (EC 2.6.1.42), encoded by 1590_._288_._peg_._2305.
- 2-Oxoglutarate + L-Valine <=> L-Glutamate + 3-Methyl-2-oxobutanoate in the cytosol. L-Valine:2-oxoglutarate aminotransferase (EC 2.6.1.42, 2.6.1.6), encoded by 1590_._288_._peg_._2305.
- 2-Oxoglutarate + L-Leucine <=> L-Glutamate + 4MOP in the cytosol. L-Leucine:2-oxoglutarate aminotransferase (EC 2.6.1.42, 2.6.1.6, 2.6.1.67), encoded by 1590_._288_._peg_._2305.

Subsystem: Valine, leucine and isoleucine degradation